gly_ana (SBRG/MetPath): Unassigned
Organism: Escherichia coli str. K-12 substr. MG1655
27 reactions and 34 genes.

1. Aconitate isomerase (spontaneous) (ACONIs), EC 5.3.3.7
   Trans-Aconitate <-> Cis-Aconitate  (cytosol)
   Genes: none (spontaneous)

2. Trans-aconitate methyltransferase (ACONMT), EC 2.1.1.144
   Trans-Aconitate + S-Adenosyl-L-methionine -> E-3-carboxy-2-pentenedioate 6-methyl ester + S-Adenosyl-L-homocysteine  (cytosol)
   Genes: tam

3. Apolipoprotein N-acyltransferase (phosphatidylethanolamine, periplasm) (ALPATE160pp)
   Applipoprotein + Phosphatidylethanolamine (dihexadecanoyl, n-C16:0) -> 2-Acyl-sn-glycero-3-phosphoethanolamine (n-C16:0) + Lipoprotein  (periplasm)
   Genes: lnt and lpp

4. Apolipoprotein N-acyltransferase (phosphatidylglycerol, periplasm) (ALPATG160pp)
   Applipoprotein + Phosphatidylglycerol (dihexadecanoyl, n-C16:0) -> 2-Acyl-sn-glycero-3-phosphoglycerol (n-C16:0) + Lipoprotein  (periplasm)
   Genes: lnt and lpp

5. ATP maintenance requirement (ATPM), EC 3.6.1.15, 3.6.1.3, 3.6.1.5
   ATP + H2O -> ADP + H+ + Phosphate  (cytosol)

6. Catalase (CAT), EC 1.11.1.21, 1.11.1.6
   2 Hydrogen peroxide -> 2 H2O + O2  (cytosol)
   Genes: katE or katG Closed in the default model.

7. Carbamate kinase (CBMKr), EC 2.7.2.2
   ATP + CO2 + Ammonium <-> ADP + Carbamoyl phosphate + 2 H+  (cytosol)
   Genes: ybcF or yahI or yqeA

8. Choline dehydrogenase (CHOLD), EC 1.1.1, 1.1.1.1
   Choline + NAD+ -> Betaine aldehyde + H+ + NADH  (cytosol)
   Genes: betA

9. Betaine-aldehyde dehydrogenase (BETALDHx), EC 1.2.1.8
   Betaine aldehyde + H2O + NAD+ -> Glycine betaine + 2 H+ + NADH  (cytosol)
   Genes: betB

10. Betaine-aldehyde dehydrogenase (BETALDHy), EC 1.2.1.8
   Betaine aldehyde + H2O + NADP+ -> Glycine betaine + 2 H+ + NADPH  (cytosol)
   Genes: betB

11. Cyanide sulfurtransferase (CYANST), EC 2.8.1.1
   Hydrogen cyanide + Thiosulfate -> H+ + Sulfite + Thiocyanate  (cytosol)
   Genes: glpE

12. DsbA protein reoxidation reaction (aerobic) (DSBAO1)
   Ubiquinone-8 [cytosol] + Periplasmic protein disulfide isomerase I (reduced) [periplasm] -> Ubiquinol-8 [cytosol] + Periplasmic protein disulfide isomerase I (oxidized) [periplasm]
   Genes: dsbA and dsbB

13. DsbA protein reoxidation reaction (anaerobic) (DSBAO2)
   Menaquinone 8 [cytosol] + Periplasmic protein disulfide isomerase I (reduced) [periplasm] -> Menaquinol 8 [cytosol] + Periplasmic protein disulfide isomerase I (oxidized) [periplasm]
   Genes: dsbA and dsbB

14. DsbC:glutathione thiotransferase (DSBCGT)
   Protein disulfide isomerase II (oxidized) + 2 Reduced glutathione -> Protein disulfide isomerase II (reduced) + Oxidized glutathione  (periplasm)
   Genes: dsbC

15. DsbD reductase (DSBDR)
   Fused thiol:disulfide interchange protein (oxidized) + Reduced thioredoxin -> Fused thiol:disulfide interchange protein (reduced) + Oxidized thioredoxin  (cytosol)
   Genes: (dsbD and trxC) or (dsbD and trxA)

16. DsbG:glutathione thiotransferase (DSBGGT)
   Periplasmic disulfide isomerase/thiol-disulphide oxidase (oxidized) + 2 Reduced glutathione -> Periplasmic disulfide isomerase/thiol-disulphide oxidase (reduced) + Oxidized glutathione  (periplasm)
   Genes: dsbG

17. Flavodoxin reductase (NADPH) (FLDR2)
   2 Flavodoxin semi oxidized + NADPH -> 2 Flavodoxin reduced + H+ + NADP+  (cytosol)
   Genes: (fldA and fpr) or (fldB and fpr)

18. Glutaredoxin reductase (GRXR), EC 1.8.4.2
   Glutaredoxin (oxidized) + 2 Reduced glutathione -> Glutaredoxin (reduced) + Oxidized glutathione  (cytosol)
   Genes: grxB or grxC or grxD or grxA

19. Glutathione peridoxase (GTHPi), EC 1.11.1.9
   2 Reduced glutathione + Hydrogen peroxide -> Oxidized glutathione + 2 H2O  (cytosol)
   Genes: btuE

20. HCO3 equilibration reaction (HCO3E), EC 4.2.1.1
   CO2 + H2O <-> H+ + Bicarbonate  (cytosol)
   Genes: can or cynT

21. Oxamate transcarbamoylase (OXAMTC), EC 2.1.3.5
   Oxalureate + Phosphate -> Carbamoyl phosphate + Oxamate  (cytosol)

22. Phosphonate hydrogenase (periplasm) (PPTHpp)
   H2O + Phosphonate -> H2 + Phosphate  (periplasm)
   Genes: phoA

23. Selenophosphate synthase (SELNPS), EC 2.7.9.3
   ATP + H2O + Selenide -> AMP + Phosphate + Selenophosphate  (cytosol)
   Genes: selD

24. Superoxide dismutase (SPODM), EC 1.15.1.1
   2 H+ + 2 Superoxide anion -> Hydrogen peroxide + O2  (cytosol)
   Genes: sodA or sodB Closed in the default model.

25. Superoxide dismutase (SPODMpp), EC 1.15.1.1
   2 H+ + 2 Superoxide anion -> Hydrogen peroxide + O2  (periplasm)
   Genes: sodC Closed in the default model.

26. Hydrogen peroxide reductase (thioredoxin) (THIORDXi), EC 1.11.1.15, 1.11.1.16
   Hydrogen peroxide + Reduced thioredoxin -> 2 H2O + Oxidized thioredoxin  (cytosol)
   Genes: (bcp and trxA) or (bcp and trxC) or btuE

27. Uricase (URIC), EC 1.7.3.3
   2 H2O + O2 + Urate -> Allantoin + CO2 + Hydrogen peroxide  (cytosol)

Genes: tam, lnt, lpp, betB, katE, katG, ybcF, yahI, yqeA, betA, glpE, dsbA, dsbB, dsbC, dsbD, trxC, trxA, dsbG, fldA, fpr, fldB, grxB, grxC, grxD, grxA, btuE, can, cynT, phoA, selD, sodA, sodB, sodC, bcp